L-phenylalanine biosynthesis III (cytosolic, plants) in an organism or community that the file does not name
Subsystem of Mada106 (Talon-Jost/SynCom), a genome-scale metabolic model of an organism or community that the file does not name. It holds 4 reactions and 2 genes.

reaction | equation | compartment | EC | gene rule | PMID
L-arogenate hydro-lyase (decarboxylating; L-phenylalanine-forming) | H+ + Pretyrosine -> H2O + CO2 + L-Phenylalanine | cytosol | 4.2.1.51 | gnl_DSMZ_unitig_0_quiver_consensus_57129_56209 | -
L-Phenylalanine:2-oxoglutarate aminotransferase | 2-Oxoglutarate + L-Phenylalanine <-> L-Glutamate + Phenylpyruvate | cytosol | 2.6.1.1, 2.6.1.57, 2.6.1.27 | gnl_DSMZ_unitig_0_quiver_consensus_525012_523801 | -
L-Tyrosine:2-oxoglutarate aminotransferase | 2-Oxoglutarate + L-Tyrosine <-> L-Glutamate + p-hydroxyphenylpyruvate | cytosol | 2.6.1.1 | gnl_DSMZ_unitig_0_quiver_consensus_525012_523801 | -
prephenate hydro-lyase (decarboxylating; phenylpyruvate-forming) | H+ + Prephenate -> H2O + CO2 + Phenylpyruvate | cytosol | 4.2.1.51 | gnl_DSMZ_unitig_0_quiver_consensus_57129_56209 | -